Organism: Saccharomyces cerevisiae S288C
Source: YMDB

## Reactions of these enzymes among the pathway's metabolites
1. PA(14:0/14:1(11Z)) + Hydrogen Ion + Cytidine triphosphate => Pyrophosphate + CDP-DG(14:0/14:1(11Z)); enzyme: Phosphatidate cytidylyltransferase (CDS1), Phosphatidate cytidylyltransferase, mitochondrial (TAM41)
2. CDP-DG(14:0/14:1(11Z)) + Glycerol 3-phosphate => PGP(16:0/16:0) + Hydrogen Ion + Cytidine monophosphate; enzyme: CDP-diacylglycerol--glycerol-3-phosphate 3-phosphatidyltransferase (PGS1)
3. PGP(16:0/16:0) + water => phosphate + PG(16:0/16:0); enzyme: Phosphatidylglycerophosphatase GEP4, mitochondrial (GEP4)
4. PG(16:0/16:0) + CDP-DG(18:1(9Z)/26:1(9Z)) => Cytidine monophosphate + Hydrogen Ion + CL(14:0/14:1(11Z)/18:1(9Z)/26:1(9Z)); enzyme: Cardiolipin synthase (CRD1)
5. CL(14:0/14:1(11Z)/18:1(9Z)/26:1(9Z)) => 1-MLCL(0:0/16:0/16:0/16:0); enzyme: Cld1p (N1P9W4)
6. 2-MLCL(16:0/16:0/16:0/0:0) => CL(14:0/14:1(11Z)/18:1(9Z)/26:1(9Z)); enzyme: Taz1p (N1NWI7)

## Proteins
Probable 1-acyl-sn-glycerol-3-phosphate acyltransferase (SLC1, YDL052C, P33333); Glycerol-3-phosphate O-acyltransferase 1 (GPT1, YBL011W, P32784); Glycerol-3-phosphate O-acyltransferase 2 (GPT2, YKR067W, P36148); Lysophospholipid acyltransferase (ALE1, YOR175C, Q08548); CDP-diacylglycerol--glycerol-3-phosphate 3-phosphatidyltransferase (PGS1, YCL004W, P25578); Phosphatidate cytidylyltransferase (CDS1, YBR029C, P38221); Cardiolipin synthase (CRD1, YDL142C, Q07560); Lipase 5 (TGL5, YOR081C, Q12043); Lipase 4 (TGL4, YKR089C, P36165); Phosphatidylglycerophosphatase GEP4, mitochondrial (GEP4, YHR100C, P38812); Taz1p (N1NWI7); Cld1p (N1P9W4); Mitochondrial distribution and morphology protein 35 (MDM35, YKL053C-A, O60200); Mitochondrial distribution and morphology protein 10 (MDM10, YAL010C, P18409); Maintenance of mitochondrial morphology protein 1 (MMM1, YLL006W, P41800); Mitochondrial distribution and morphology protein 34 (MDM34, YGL219C, P53083); Phosphatidate cytidylyltransferase, mitochondrial (TAM41, YGR046W, P53230); Protein UPS1, mitochondrial (UPS1, YLR193C, Q05776); Lysophosphatidic acid:oleoyl-CoA acyltransferase 1 (LOA1, YPR139C, Q06508); Mitochondrial distribution and morphology protein 12 (MDM12, YOL009C, Q92328)

## Metabolites
Coenzyme A; Glycerol 3-phosphate; Pyrophosphate; LPA(16:0/0:0); Cytidine triphosphate; Palmityl-CoA; Dihydroxyacetone phosphate; Cytidine monophosphate; NADPH; NADP; hexadec-2-enoyl-CoA; palmitoyl-CoA; hydron; water; phosphate; PA(16:0/16:1(9Z)); CL(14:0/14:1(11Z)/18:1(9Z)/26:1(9Z)); 1-MLCL(0:0/16:0/16:0/16:0); 2-MLCL(16:0/16:0/16:0/0:0); CDP-DG(14:0/14:1(11Z)); CDP-DG(18:1(9Z)/26:1(9Z)); PA(14:0/14:1(11Z)); PGP(16:0/16:0); PG(16:0/16:0); Glycerone phosphate

Pathway: Cardiolipin Biosynthesis CL(14:0/14:1(11Z)/18:1(9Z)/26:1(9Z)) (PW008438)